# Metabolic pathways - Sarcophilus harrisii (Tasmanian devil) (part 9 of 13)
KEGG pathway shr01100
Organism: Sarcophilus harrisii (Tasmanian devil) (Eukaryotes > Animals > Mammals > other Metatheria)
Derived from the reference map by orthology, which does not show that the pathway is active here.

Further reactions
* 1-Phosphatidyl-D-myo-inositol <=> 1-Phosphatidyl-1D-myo-inositol 3-phosphate. 1-Phosphatidyl-1D-myo-inositol 3-phosphate + H2O <=> 1-Phosphatidyl-D-myo-inositol + Orthophosphate (R03363, EC 3.1.3.64, 3.1.3.67). Catalysed by myotubularin: MTM1 (100930917); phosphatidylinositol-3,4,5-trisphosphate 3-phosphatase and dual-specificity protein phosphatase PTEN: PTEN (100927199).
* 1-Phosphatidyl-D-myo-inositol <=> 1-Phosphatidyl-1D-myo-inositol 4-phosphate. 1-Phosphatidyl-1D-myo-inositol 4-phosphate + H2O <=> 1-Phosphatidyl-D-myo-inositol + Orthophosphate (R11680, EC 3.1.3.-). Catalysed by phosphatidylinositol 4-phosphatase: INPP5F (100914762).
* 1-Phosphatidyl-1D-myo-inositol 4-phosphate <=> 1-Phosphatidyl-D-myo-inositol 4,5-bisphosphate. 1-Phosphatidyl-D-myo-inositol 4,5-bisphosphate + H2O <=> 1-Phosphatidyl-1D-myo-inositol 4-phosphate + Orthophosphate (R04404, EC 3.1.3.36). Catalysed by inositol polyphosphate 5-phosphatase INPP5B/F: INPP5B (100914199), OCRL (100917371); inositol polyphosphate 5-phosphatase INPP5E: INPP5E (100930476); synaptojanin: SYNJ2 (100920906), SYNJ1 (100927587).
* 1-Phosphatidyl-1D-myo-inositol 4-phosphate <=> 1-Phosphatidyl-1D-myo-inositol 3,4-bisphosphate. ATP + 1-Phosphatidyl-1D-myo-inositol 4-phosphate <=> ADP + 1-Phosphatidyl-1D-myo-inositol 3,4-bisphosphate (R05795, EC 2.7.1.154). Catalysed by phosphatidylinositol-4-phosphate 3-kinase: PIK3C2B, PIK3C2A.
* 1-Phosphatidyl-1D-myo-inositol 3,4-bisphosphate <=> 1-Phosphatidyl-1D-myo-inositol 3-phosphate. 1-Phosphatidyl-1D-myo-inositol 3,4-bisphosphate + H2O <=> 1-Phosphatidyl-1D-myo-inositol 3-phosphate + Orthophosphate (R07299, EC 3.1.3.66). Catalysed by inositol polyphosphate-4-phosphatase: INPP4A, INPP4B.
* (GlcN)1 (Ino-P)1 <=> 6-(alpha-D-glucosaminyl)-1D-myo-inositol. G00144 + H2O <=> 6-(alpha-D-glucosaminyl)-1D-myo-inositol + Phosphatidate (R06623, EC 3.1.4.50). Catalysed by glycosylphosphatidylinositol phospholipase D: GPLD1 (100931811).
* (GlcN)1 (Ino(acyl)-P)1 (Man)3 (EtN)1 (P)1 <=> (GlcN)1 (Ino(acyl)-P)1 (Man)4 (EtN)1 (P)1. Dolichyl phosphate D-mannose + G00149 <=> Dolichyl phosphate + G00140 (R07129, EC 2.4.1.-). Catalysed by GPI mannosyltransferase 4: PIGZ (105750064).
* (GlcN)1 (Ino(acyl)-P)1 (Man)4 (EtN)1 (P)1 <=> (GlcN)1 (Ino(acyl)-P)1 (Man)4 (EtN)2 (P)2. Phosphatidylethanolamine + G00140 <=> 1,2-Diacyl-sn-glycerol + G00141 (R05923, EC 2.7.-.-). Catalysed by GPI ethanolamine phosphate transferase 2/3 subunit F: PIGF; GPI ethanolamine phosphate transferase 3 subunit O: PIGO.
* (GlcN)1 (Ino(acyl)-P)1 (Man)4 (EtN)2 (P)2 <=> (GlcN)1 (Ino(acyl)-P)1 (Man)4 (EtN)3 (P)3. Phosphatidylethanolamine + G00141 <=> 1,2-Diacyl-sn-glycerol + G00151 (R05924, EC 2.7.-.-). Catalysed by GPI ethanolamine phosphate transferase 2/3 subunit F: PIGF; ethanolamine phosphate transferase 2 subunit G: PIGG.
* Menaquinone <=> Menaquinol. Menaquinone + H+ + NADH <=> Menaquinol + NAD+ (R02964, EC 1.6.5.2). Catalysed by NAD(P)H dehydrogenase (quinone): NQO1 (100916256).
* 2-Polyprenyl-6-methoxyphenol <=> 2-Polyprenyl-6-methoxy-1,4-benzoquinone. 2-Polyprenyl-6-methoxyphenol + Oxygen <=> 2-Polyprenyl-6-methoxy-1,4-benzoquinone + H2O (R08773, EC 1.14.13.-). Catalysed by 4-hydroxy-3-polyprenylbenzoate 5-hydroxylase / 2-methoxy-6-polyprenylphenol 4-hydroxylase: COQ6.
* 2-Polyprenyl-6-methoxy-1,4-benzoquinone <=> 2-Polyprenyl-3-methyl-6-methoxy-1,4-benzoquinone. 2-Polyprenyl-6-methoxy-1,4-benzoquinone + S-Adenosyl-L-methionine <=> 2-Polyprenyl-3-methyl-6-methoxy-1,4-benzoquinone + S-Adenosyl-L-homocysteine (R08774). Catalysed by 2-methoxy-6-polyprenyl-1,4-benzoquinol methylase: COQ5.
* 2-Polyprenyl-3-methyl-6-methoxy-1,4-benzoquinone <=> 2-Polyprenyl-3-methyl-5-hydroxy-6-methoxy-1,4-benzoquinone. 2-Polyprenyl-3-methyl-6-methoxy-1,4-benzoquinone + Reduced acceptor + Oxygen <=> 2-Polyprenyl-3-methyl-5-hydroxy-6-methoxy-1,4-benzoquinone + Acceptor + H2O (R08775, EC 1.14.13.-). Catalysed by 3-demethoxyubiquinol 3-hydroxylase: COQ7.
* L-Homocysteine <=> L-Methionine. S-Methyl-L-methionine + L-Homocysteine <=> 2 L-Methionine (R11063, EC 2.1.1.10). Catalysed by homocysteine S-methyltransferase: BHMT2 (100927828).
* UDP-glucose <=> D-Glucose 1-phosphate. UDP-glucose + H2O <=> UMP + D-Glucose 1-phosphate (R00287, EC 3.6.1.9). Catalysed by ectonucleotide pyrophosphatase/phosphodiesterase family member 1/3: ENPP3, ENPP1.
* Sucrose <=> D-Glucose + D-Fructose. Sucrose + H2O <=> D-Fructose + D-Glucose (R00801, EC 3.2.1.10, 3.2.1.20, 3.2.1.48). Catalysed by sucrase-isomaltase: SI; maltase-glucoamylase: MGAM, 105750789; lysosomal alpha-glucosidase: GAA (100914209), 100933026; neutral alpha-glucosidase C: GANC (100918418).
* D-Glucose 1-phosphate <=> alpha-D-Glucose 1,6-bisphosphate. 3-Phospho-D-glyceroyl phosphate + D-Glucose 1-phosphate <=> 3-Phospho-D-glycerate + alpha-D-Glucose 1,6-bisphosphate (R01660, EC 2.7.1.106). Catalysed by glucose-1,6-bisphosphate synthase: PGM2L1 (100920978).
* alpha,alpha-Trehalose <=> D-Glucose. alpha,alpha-Trehalose + H2O <=> 2 D-Glucose (R00010, EC 3.2.1.28). Catalysed by alpha,alpha-trehalase: TREH (100923500).
* Cellobiose <=> D-Glucose. Cellobiose + H2O <=> 2 D-Glucose (R00306, EC 3.2.1.21). Catalysed by beta-glucosidase: 100932649.
* Cellodextrin <=> Cellobiose. Cellodextrin + (n-2) H2O <=> (n-2) D-Glucose + Cellobiose (R02887, EC 3.2.1.21). Catalysed by beta-glucosidase: 100932649.
* beta-D-Glucoside <=> D-Glucose. beta-D-Glucoside + H2O <=> D-Glucose + ROH (R03527, EC 3.2.1.21). Catalysed by beta-glucosidase: 100932649.
* UDP-glucuronate <=> D-Glucuronate. UDP-glucuronate + H2O <=> UDP + D-Glucuronate (R08615, EC 2.4.1.17). Catalysed by glucuronosyltransferase: 100914496, 100916465, 100919527.
* D-Glucuronolactone <=> D-Glucarate. D-Glucuronolactone + NAD+ + 2 H2O <=> D-Glucarate + NADH + H+ (R02957, EC 1.2.1.3). Catalysed by aldehyde dehydrogenase (NAD+): 100913771, ALDH2, ALDH16A1, ALDH1B1, ALDH3A2; aldehyde dehydrogenase family 9 member A1: ALDH9A1; aldehyde dehydrogenase family 7 member A1: ALDH7A1.
* L-Arabitol <=> L-Arabinose. L-Arabitol + NAD+ <=> L-Arabinose + NADH + H+ (R01758, EC 1.1.1.21). Catalysed by aldehyde reductase: 100923275.
* L-Arabitol <=> L-Arabinose. L-Arabitol + NADP+ <=> L-Arabinose + NADPH + H+ (R01759, EC 1.1.1.21). Catalysed by aldehyde reductase: 100923275.
* (GlcNAc)3 (Man)3 (Asn)1 <=> (GlcNAc)3 (LFuc)1 (Man)3 (Asn)1. GDP-L-fucose + G00014 <=> GDP + G10770 (R09319, EC 2.4.1.68). Catalysed by glycoprotein 6-alpha-L-fucosyltransferase: FUT8.
* (Gal)1 (GlcNAc)3 (LFuc)1 (Man)3 (Asn)1 <=> (Gal)1 (GlcNAc)2 (LFuc)1 (Man)3 (Asn)1. G13057 + H2O <=> N-Acetyl-D-glucosamine + G13058 (R09323, EC 3.2.1.52). Catalysed by hexosaminidase: HEXD (100913534), 100919394.
* Indole-3-acetaldehyde <=> Indole-3-acetate. Indole-3-acetaldehyde + NAD+ + H2O <=> Indole-3-acetate + NADH + H+ (R02678, EC 1.2.1.3). Catalysed by aldehyde dehydrogenase (NAD+): 100913771, ALDH2, ALDH16A1, ALDH1B1, ALDH3A2; aldehyde dehydrogenase family 9 member A1: ALDH9A1; aldehyde dehydrogenase family 7 member A1: ALDH7A1.
* L-Tryptophan <=> Indolepyruvate. L-Tryptophan + H2O + Oxygen <=> Indolepyruvate + Ammonia + Hydrogen peroxide (R00677, EC 1.4.3.2). Catalysed by L-amino-acid oxidase: 100917854, 100918118, 100923259, 100932442, IL4I1.
* 3,4-Dihydroxyphenylacetaldehyde <=> 3,4-Dihydroxyphenylacetate. 3,4-Dihydroxyphenylacetaldehyde + NAD+ + H2O <=> 3,4-Dihydroxyphenylacetate + NADH + H+ (R03300, EC 1.2.1.5). Catalysed by aldehyde dehydrogenase (NAD(P)+): ALDH3B1, 100933346, ALDH3A1.
* 3,4-Dihydroxyphenylacetaldehyde <=> 3,4-Dihydroxyphenylacetate. 3,4-Dihydroxyphenylacetaldehyde + NADP+ + H2O <=> 3,4-Dihydroxyphenylacetate + NADPH + H+ (R03302, EC 1.2.1.5). Catalysed by aldehyde dehydrogenase (NAD(P)+): ALDH3B1, 100933346, ALDH3A1.
* L-Formylkynurenine <=> Formylanthranilate. L-Formylkynurenine + H2O <=> Formylanthranilate + L-Alanine (R03936, EC 3.7.1.3). Catalysed by kynureninase: KYNU.
* Formylanthranilate <=> Anthranilate. Formylanthranilate + H2O <=> Formate + Anthranilate (R00988, EC 3.5.1.9). Catalysed by arylformamidase: AFMID.
* Anthranilate <=> L-Kynurenine. L-Kynurenine + H2O <=> Anthranilate + L-Alanine (R00987, EC 3.7.1.3). Catalysed by kynureninase: KYNU.
* L-Kynurenine <=> 4-(2-Aminophenyl)-2,4-dioxobutanoate. L-Kynurenine + 2-Oxoglutarate <=> 4-(2-Aminophenyl)-2,4-dioxobutanoate + L-Glutamate (R01956, EC 2.6.1.7). Catalysed by kynurenine---oxoglutarate transaminase / cysteine-S-conjugate beta-lyase / glutamine---phenylpyruvate transaminase: KYAT1, KYAT3; kynurenine/2-aminoadipate aminotransferase: AADAT.
* 3-Hydroxyanthranilate <=> Cinnavalininate. 2 3-Hydroxyanthranilate + 4 Oxygen <=> Cinnavalininate + 2 Superoxide + 2 Hydrogen peroxide + 2 H+ (R02670, EC 1.11.1.6). Catalysed by catalase: CAT.
* Nicotinate D-ribonucleotide <=> Nicotinate. Nicotinate D-ribonucleotide + Diphosphate + ADP + Orthophosphate <=> Nicotinate + 5-Phospho-alpha-D-ribose 1-diphosphate + ATP + H2O + H+ (R01724, EC 6.3.4.21). Catalysed by nicotinate phosphoribosyltransferase: NAPRT (100934147).
* Nicotinamide <=> 1-Methylnicotinamide. S-Adenosyl-L-methionine + Nicotinamide + H+ <=> S-Adenosyl-L-homocysteine + 1-Methylnicotinamide (R01269, EC 2.1.1.1). Catalysed by nicotinamide N-methyltransferase: 100913500, 100913763.
* 1-Methylnicotinamide <=> N1-Methyl-4-pyridone-5-carboxamide. 1-Methylnicotinamide + Oxygen + H2O <=> N1-Methyl-4-pyridone-5-carboxamide + Hydrogen peroxide + H+ (R04085, EC 1.2.3.1). Catalysed by aldehyde oxidase: 100921509, AOX1, 100924119, 100929481.
* 1-Methylnicotinamide <=> N1-Methyl-2-pyridone-5-carboxamide. 1-Methylnicotinamide + Oxygen + H2O <=> N1-Methyl-2-pyridone-5-carboxamide + Hydrogen peroxide + H+ (R08408, EC 1.2.3.1). Catalysed by aldehyde oxidase: 100921509, AOX1, 100924119, 100929481.
* Nicotinate D-ribonucleotide <=> Deamino-NAD+. Deamino-NAD+ + H2O <=> AMP + Nicotinate D-ribonucleotide (R03004, EC 3.6.1.22, 3.6.1.9). Catalysed by ectonucleotide pyrophosphatase/phosphodiesterase family member 1/3: ENPP3, ENPP1; NAD+ diphosphatase: NUDT13 (100922270), NUDT12 (100925928).
* Nicotinate D-ribonucleotide <=> Nicotinate D-ribonucleoside. Nicotinate D-ribonucleotide + H2O <=> Nicotinate D-ribonucleoside + Orthophosphate (R03346, EC 3.1.3.5). Catalysed by 5'-nucleotidase: NT5C2, NT5C1A, 100920609, NT5C, NT5DC4, NT5C1B, NT5M; 5'-nucleotidase: NT5E.
* Nicotinate D-ribonucleoside <=> Nicotinate. Nicotinate D-ribonucleoside + Orthophosphate <=> Nicotinate + alpha-D-Ribose 1-phosphate + H+ (R02295, EC 2.4.2.1). Catalysed by purine-nucleoside phosphorylase: PNP.
* Nicotinate D-ribonucleotide <=> Nicotinate D-ribonucleoside. Nicotinate D-ribonucleotide + ADP <=> Nicotinate D-ribonucleoside + ATP (R03347, EC 2.7.1.173). Catalysed by nicotinamide/nicotinate riboside kinase: NMRK2 (100916876), NMRK1 (100917143).
* NAD+ <=> Nicotinamide. NAD+ + H2O <=> Nicotinamide + ADP-ribose (R00102, EC 3.2.2.6). Catalysed by ADP-ribosyl cyclase 1: CD38 (105751033); ADP-ribosyl cyclase 2: BST1 (100915627); NAD(+) hydrolase SARM1: SARM1 (100929590).
* NAD+ <=> NADP+. ATP + NAD+ <=> ADP + NADP+ (R00104, EC 2.7.1.23). Catalysed by NAD+ kinase: NADK2 (100914436), NADK (100914545).
* NAD+ <=> Nicotinamide. NAD+ + Histone N6-acetyl-L-lysine + H2O <=> Nicotinamide + Histone-L-lysine + O-Acetyl-ADP-ribose + H+ (R10633, EC 2.3.1.286). Catalysed by NAD-dependent protein deacetylase sirtuin 1: SIRT1 (100920847); NAD-dependent protein deacetylase sirtuin 3: SIRT3 (100924073); NAD-dependent protein deacetylase/lipoamidase sirtuin 4: SIRT4 (100920789); NAD-dependent protein deacetylase sirtuin 5: SIRT5 (100919915); NAD-dependent protein deacetylase sirtuin 6: SIRT6 (100917917); NAD-dependent protein deacetylase sirtuin 7: SIRT7 (100925189).
* NAD+ <=> Nicotinamide. NAD+ + Protein N6-acetyl-L-lysine + H2O <=> Nicotinamide + Protein lysine + O-Acetyl-ADP-ribose + H+ (R10634, EC 2.3.1.286). Catalysed by NAD-dependent protein deacetylase sirtuin 1: SIRT1; NAD-dependent protein deacetylase sirtuin 3: SIRT3; NAD-dependent protein deacetylase/lipoamidase sirtuin 4: SIRT4; NAD-dependent protein deacetylase sirtuin 5: SIRT5; NAD-dependent protein deacetylase sirtuin 6: SIRT6; NAD-dependent protein deacetylase sirtuin 7: SIRT7.
* NAD+ <=> NADP+. NADPH + NAD+ + H+ <=> NADP+ + NADH + H+ (R13176, EC 7.1.1.1). Catalysed by proton-translocating NAD(P)+ transhydrogenase: NNT (100924540).
* dGDP <=> dGTP. dGTP + Pyruvate <=> dGDP + Phosphoenolpyruvate (R01858, EC 2.7.1.40). Catalysed by pyruvate kinase: PKM; pyruvate kinase isozymes R/L: PKLR.
* dGDP <=> dGMP. ATP + dGMP <=> ADP + dGDP (R02090, EC 2.7.4.8). Catalysed by guanylate kinase: GUK1.
* dCDP <=> dCMP. ATP + dCMP <=> ADP + dCDP (R01665, EC 2.7.4.14). Catalysed by UMP-CMP kinase: CMPK1; UMP-CMP kinase 2, mitochondrial: CMPK2.
* dCDP <=> dCMP. dCDP + H2O <=> dCMP + Orthophosphate (R01667, EC 3.6.1.12). Catalysed by dCTP diphosphatase: DCTPP1.
* Links Enzyme N6-(lipoyl)lysine + 4-Methyl-2-oxopentanoate and [Dihydrolipoyllysine-residue (2-methylpropanoyl)transferase] S-(3-methylbutanoyl)dihydrolipoyllysine. 4-Methyl-2-oxopentanoate + Enzyme N6-(lipoyl)lysine <=> [Dihydrolipoyllysine-residue (2-methylpropanoyl)transferase] S-(3-methylbutanoyl)dihydrolipoyllysine + CO2 (R01702, EC 1.2.4.4). Catalysed by 2-oxoisovalerate dehydrogenase E1 component subunit beta: BCKDHB.
* L-Arginine <=> N(omega)-Hydroxyarginine. L-Arginine + Oxygen + NADPH + H+ <=> N(omega)-Hydroxyarginine + NADP+ + H2O (R00558, EC 1.14.13.39). Catalysed by nitric-oxide synthase, brain: NOS1 (100921140); nitric-oxide synthase, inducible: NOS2 (100927789); nitric-oxide synthase, endothelial: NOS3 (100913437).
* N(omega)-Hydroxyarginine <=> Nitric oxide. NADPH + 2 N(omega)-Hydroxyarginine + 2 Oxygen + H+ <=> NADP+ + 2 Nitric oxide + 2 L-Citrulline + 2 H2O (R00111, EC 1.14.13.39). Catalysed by nitric-oxide synthase, brain: NOS1; nitric-oxide synthase, inducible: NOS2; nitric-oxide synthase, endothelial: NOS3.
* 4-Guanidinobutanoate <=> 4-Aminobutanoate. L-Arginine + 4-Aminobutanoate <=> L-Ornithine + 4-Guanidinobutanoate (R01989, EC 2.1.4.1). Catalysed by glycine amidinotransferase: GATM.
* 4-Aminobutanoate <=> Homocarnosine. ATP + L-Histidine + 4-Aminobutanoate <=> ADP + Orthophosphate + Homocarnosine (R01991, EC 6.3.2.11). Catalysed by carnosine synthase: CARNS1.
* 4-Aminobutanoate <=> Homocarnosine. Homocarnosine + H2O <=> 4-Aminobutanoate + L-Histidine (R01992, EC 3.4.13.18, 3.4.13.20). Catalysed by beta-Ala-His dipeptidase: CNDP1; cytosolic nonspecific dipeptidase: CNDP2.
* 4-Guanidinobutanoate <=> 4-Aminobutanoate. 4-Guanidinobutanoate + H2O <=> 4-Aminobutanoate + Urea (R01990, EC 3.5.3.7). Catalysed by taurocyamine/4-guanidinobutanoate/3-guanidinopropanoate hydrolase: AGMAT (100930697).
* D-Arginine <=> 5-Guanidino-2-oxopentanoate. D-Arginine + H2O + Oxygen <=> 5-Guanidino-2-oxopentanoate + Ammonia + Hydrogen peroxide (R02923, EC 1.4.3.3). Catalysed by D-amino-acid oxidase: DAO.
* L-Citrulline <=> L-Arginine. 2 L-Arginine + 4 Oxygen + 3 NADPH + 3 H+ <=> 2 Nitric oxide + 2 L-Citrulline + 3 NADP+ + 4 H2O (R00557, EC 1.14.13.39). Catalysed by nitric-oxide synthase, brain: NOS1; nitric-oxide synthase, inducible: NOS2; nitric-oxide synthase, endothelial: NOS3.
* Pyridoxal phosphate <=> Pyridoxamine phosphate. Pyridoxamine phosphate + H2O + Oxygen <=> Pyridoxal phosphate + Ammonia + Hydrogen peroxide (R00277, EC 1.4.3.5). Catalysed by pyridoxamine 5'-phosphate oxidase: PNPO.
* Pyridoxamine phosphate <=> Pyridoxamine. ATP + Pyridoxamine <=> ADP + Pyridoxamine phosphate (R02493, EC 2.7.1.35). Catalysed by pyridoxine kinase: PDXK.
* Pyridoxamine phosphate <=> Pyridoxamine. Pyridoxamine + Orthophosphate <=> Pyridoxamine phosphate + H2O (R02494, EC 3.1.3.74). Catalysed by pyridoxal phosphatase: PDXP; pyridoxal phosphate phosphatase PHOSPHO2: PHOSPHO2.
* D-Gluconic acid <=> D-Glucono-1,5-lactone. D-Glucono-1,5-lactone + H2O <=> D-Gluconic acid (R01519, EC 3.1.1.17). Catalysed by gluconolactonase: 100931403, 100934869.
* D-Gluconic acid <=> 6-Phospho-D-gluconate. ATP + D-Gluconic acid <=> ADP + 6-Phospho-D-gluconate (R01737, EC 2.7.1.12). Catalysed by gluconokinase: IDNK (100928360).
* Tryptamine <=> Indole-3-acetaldehyde. Tryptamine + H2O + Oxygen <=> Indole-3-acetaldehyde + Ammonia + Hydrogen peroxide (R02173, EC 1.4.3.22, 1.4.3.4). Catalysed by monoamine oxidase: 100919856, MAOA; diamine oxidase: AOC1 (100915360).
* Pregnenolone <=> 3beta-Hydroxypregn-5-en-20-one sulfate. Pregnenolone + Sulfate <=> 3beta-Hydroxypregn-5-en-20-one sulfate + H2O (R08942, EC 3.1.6.2). Catalysed by steryl-sulfatase: STS.
* Pregnenolone <=> 3beta-Hydroxypregn-5-en-20-one sulfate. Pregnenolone + 3'-Phosphoadenylyl sulfate <=> 3beta-Hydroxypregn-5-en-20-one sulfate + Adenosine 3',5'-bisphosphate (R08978, EC 2.8.2.2). Catalysed by alcohol sulfotransferase: SULT2B1.
* 17alpha-Hydroxyprogesterone <=> Androstenedione. 17alpha-Hydroxyprogesterone + [Reduced NADPH---hemoprotein reductase] + Oxygen <=> Androstenedione + Acetate + [Oxidized NADPH---hemoprotein reductase] + H2O (R08518, EC 1.14.14.32). Catalysed by steroid 17alpha-monooxygenase / 17alpha-hydroxyprogesterone deacetylase: 100915970.
* Androstenedione <=> 11beta-Hydroxyandrost-4-ene-3,17-dione. 2 Reduced adrenal ferredoxin + Androstenedione + Oxygen + 2 H+ <=> 11beta-Hydroxyandrost-4-ene-3,17-dione + 2 Oxidized adrenal ferredoxin + H2O (R02725, EC 1.14.15.4). Catalysed by steroid 11beta-monooxygenase: 100930767.
* 11beta-Hydroxyandrost-4-ene-3,17-dione <=> Adrenosterone. 11beta-Hydroxyandrost-4-ene-3,17-dione + NADP+ <=> Adrenosterone + NADPH + H+ (R04758, EC 1.1.1.146). Catalysed by corticosteroid 11-beta-dehydrogenase isozyme 1: HSD11B1.
* Androstenedione <=> 5alpha-Androstane-3,17-dione. 5alpha-Androstane-3,17-dione + NADP+ <=> Androstenedione + NADPH + H+ (R10242, EC 1.3.1.22). Catalysed by 3-oxo-5-alpha-steroid 4-dehydrogenase 1: SRD5A1; 3-oxo-5-alpha-steroid 4-dehydrogenase 2: SRD5A2; 3-oxo-5-alpha-steroid 4-dehydrogenase 3 / polyprenol reductase: SRD5A3.
* 5alpha-Androstane-3,17-dione <=> Dihydrotestosterone. 5alpha-Androstane-3,17-dione + NADPH + H+ <=> Dihydrotestosterone + NADP+ (R13220, EC 1.1.1.64). Catalysed by testosterone 17beta-dehydrogenase (NADP+): HSD17B3.
* Androsterone <=> 5alpha-Androstane-3,17-dione. Androsterone + NAD+ <=> 5alpha-Androstane-3,17-dione + NADH + H+ (R02476, EC 1.1.1.239, 1.1.1.-). Catalysed by 17beta-estradiol 17-dehydrogenase / all-trans-retinol dehydrogenase (NAD+) / 3alpha(17beta)-hydroxysteroid dehydrogenase (NAD+): 100931687; 11-cis-retinol dehydrogenase / 3alpha-hydroxysteroid dehydrogenase: RDH5; retinol dehydrogenase / 3alpha-hydroxysteroid dehydrogenase: DHRS9.
* Androsterone <=> Androsterone glucuronide. Androsterone + UDP-glucuronate <=> Androsterone glucuronide + UDP (R02478, EC 2.4.1.17). Catalysed by glucuronosyltransferase: 100914496, 100916465, 100919527.
* Progesterone <=> 5beta-Pregnane-3,20-dione. 5beta-Pregnane-3,20-dione + Acceptor <=> Progesterone + Reduced acceptor (R02215, EC 1.3.99.6). Catalysed by 3-oxo-5-beta-steroid 4-dehydrogenase: AKR1D1.
* Progesterone <=> 11beta-Hydroxyprogesterone. Progesterone + 2 Reduced ferredoxin + Oxygen + 2 H+ <=> 11beta-Hydroxyprogesterone + 2 Oxidized ferredoxin + H2O (R02218, EC 1.14.15.4). Catalysed by steroid 11beta-monooxygenase: 100930767.
* 11beta-Hydroxyprogesterone <=> Corticosterone. 11beta-Hydroxyprogesterone + [Reduced NADPH---hemoprotein reductase] + Oxygen <=> Corticosterone + [Oxidized NADPH---hemoprotein reductase] + H2O (R03849, EC 1.14.14.16). Catalysed by steroid 21-monooxygenase: 100932451.
* Progesterone <=> 5beta-Pregnane-3,20-dione. Progesterone + NADPH + H+ <=> 5beta-Pregnane-3,20-dione + NADP+ (R02219, EC 1.3.1.3). Catalysed by 3-oxo-5-beta-steroid 4-dehydrogenase: AKR1D1.
* Dehydroepiandrosterone <=> Dehydroepiandrosterone sulfate. Dehydroepiandrosterone sulfate + H2O <=> Dehydroepiandrosterone + Sulfate (R03404, EC 3.1.6.2). Catalysed by steryl-sulfatase: STS.
* Dehydroepiandrosterone <=> Dehydroepiandrosterone sulfate. 3'-Phosphoadenylyl sulfate + Dehydroepiandrosterone <=> Adenosine 3',5'-bisphosphate + Dehydroepiandrosterone sulfate (R03405, EC 2.8.2.2). Catalysed by alcohol sulfotransferase: SULT2B1.
* Estrone <=> Estradiol-17beta. Estradiol-17beta + NAD+ <=> Estrone + NADH + H+ (R02352, EC 1.1.1.62). Catalysed by 17beta-estradiol 17-dehydrogenase: HSD17B1 (100919259); 17beta-estradiol 17-dehydrogenase / very-long-chain 3-oxoacyl-CoA reductase: HSD17B12 (100917982), 100923950; 17beta-estradiol 17-dehydrogenase / 3alpha(17beta)-hydroxysteroid dehydrogenase (NAD+): HSD17B2; 17beta-estradiol 17-dehydrogenase / all-trans-retinol dehydrogenase (NAD+) / 3alpha(17beta)-hydroxysteroid dehydrogenase (NAD+): 100931687; 17beta-estradiol 17-dehydrogenase / 3alpha(17beta)-hydroxysteroid dehydrogenase (NAD+) / 3-oxoacyl-[acyl-carrier protein] reductase alpha subunit: HSD17B8; 17beta-estradiol 17-dehydrogenase / 3beta-hydroxysteroid 3-dehydrogenase: HSD17B7.
* Estradiol-17beta <=> 19-Oxotestosterone. 19-Oxotestosterone + Oxygen + [Reduced NADPH---hemoprotein reductase] <=> Estradiol-17beta + Formate + [Oxidized NADPH---hemoprotein reductase] + H2O (R03087, EC 1.14.14.14). Catalysed by aromatase: 100929873.
* 19-Oxotestosterone <=> 19-Hydroxytestosterone. 19-Hydroxytestosterone + [Reduced NADPH---hemoprotein reductase] + Oxygen <=> 19-Oxotestosterone + [Oxidized NADPH---hemoprotein reductase] + 2 H2O (R04761, EC 1.14.14.14). Catalysed by aromatase: 100929873.
* 19-Hydroxytestosterone <=> Testosterone. Testosterone + [Reduced NADPH---hemoprotein reductase] + Oxygen <=> 19-Hydroxytestosterone + [Oxidized NADPH---hemoprotein reductase] + H2O (R02501, EC 1.14.14.14). Catalysed by aromatase: 100929873.
* Testosterone <=> Androstenediol. Testosterone + H+ + NADH <=> Androstenediol + NAD+ (R02499, EC 1.1.1.145, 5.3.3.1). Catalysed by 3beta-hydroxy-Delta5-steroid dehydrogenase / steroid Delta-isomerase: HSD3B2.
* Estradiol-17beta <=> Estriol. Estradiol-17beta + H+ + Oxygen + NADPH <=> Estriol + NADP+ + H2O (R03089, EC 1.14.14.1). Catalysed by cytochrome P450 family 1 subfamily A1: 100927711.
* Estriol <=> 16alpha-Hydroxyestrone. Estriol + NAD+ <=> 16alpha-Hydroxyestrone + NADH + H+ (R04681, EC 1.1.1.62). Catalysed by 17beta-estradiol 17-dehydrogenase: HSD17B1; 17beta-estradiol 17-dehydrogenase / very-long-chain 3-oxoacyl-CoA reductase: HSD17B12, 100923950; 17beta-estradiol 17-dehydrogenase / 3alpha(17beta)-hydroxysteroid dehydrogenase (NAD+): HSD17B2; 17beta-estradiol 17-dehydrogenase / all-trans-retinol dehydrogenase (NAD+) / 3alpha(17beta)-hydroxysteroid dehydrogenase (NAD+): 100931687; 17beta-estradiol 17-dehydrogenase / 3alpha(17beta)-hydroxysteroid dehydrogenase (NAD+) / 3-oxoacyl-[acyl-carrier protein] reductase alpha subunit: HSD17B8; 17beta-estradiol 17-dehydrogenase / 3beta-hydroxysteroid 3-dehydrogenase: HSD17B7.
* Estriol <=> 16alpha-Hydroxyestrone. Estriol + NADP+ <=> 16alpha-Hydroxyestrone + NADPH + H+ (R04682, EC 1.1.1.62). Catalysed by 17beta-estradiol 17-dehydrogenase: HSD17B1; 17beta-estradiol 17-dehydrogenase / very-long-chain 3-oxoacyl-CoA reductase: HSD17B12, 100923950; 17beta-estradiol 17-dehydrogenase / 3alpha(17beta)-hydroxysteroid dehydrogenase (NAD+): HSD17B2; 17beta-estradiol 17-dehydrogenase / all-trans-retinol dehydrogenase (NAD+) / 3alpha(17beta)-hydroxysteroid dehydrogenase (NAD+): 100931687; 17beta-estradiol 17-dehydrogenase / 3alpha(17beta)-hydroxysteroid dehydrogenase (NAD+) / 3-oxoacyl-[acyl-carrier protein] reductase alpha subunit: HSD17B8; 17beta-estradiol 17-dehydrogenase / 3beta-hydroxysteroid 3-dehydrogenase: HSD17B7.
* Estrone <=> Estradiol-17beta. Estradiol-17beta + NADP+ <=> Estrone + NADPH + H+ (R02353, EC 1.1.1.62). Catalysed by 17beta-estradiol 17-dehydrogenase: HSD17B1; 17beta-estradiol 17-dehydrogenase / very-long-chain 3-oxoacyl-CoA reductase: HSD17B12, 100923950; 17beta-estradiol 17-dehydrogenase / 3alpha(17beta)-hydroxysteroid dehydrogenase (NAD+): HSD17B2; 17beta-estradiol 17-dehydrogenase / all-trans-retinol dehydrogenase (NAD+) / 3alpha(17beta)-hydroxysteroid dehydrogenase (NAD+): 100931687; 17beta-estradiol 17-dehydrogenase / 3alpha(17beta)-hydroxysteroid dehydrogenase (NAD+) / 3-oxoacyl-[acyl-carrier protein] reductase alpha subunit: HSD17B8; 17beta-estradiol 17-dehydrogenase / 3beta-hydroxysteroid 3-dehydrogenase: HSD17B7.
* Estrone <=> 16alpha-Hydroxyestrone. Estrone + H+ + Oxygen + NADPH <=> 16alpha-Hydroxyestrone + NADP+ + H2O (R02356, EC 1.14.14.1). Catalysed by cytochrome P450 family 3 subfamily A: 100918011, 100930770.
* Thymine <=> Thymidine. Thymidine + Orthophosphate <=> Thymine + 2-Deoxy-D-ribose 1-phosphate (R01570, EC 2.4.2.4). Catalysed by thymidine phosphorylase: TYMP (100931155).
* Thymidine <=> dTMP. ATP + Thymidine <=> ADP + dTMP (R01567, EC 2.7.1.21). Catalysed by thymidine kinase: TK2 (100925399), TK1 (100934882).
* dTMP <=> dTDP. dTDP + H2O <=> dTMP + Orthophosphate (R02092, EC 3.6.1.5). Catalysed by apyrase: ENTPD1, ENTPD8, ENTPD3, 100932670.
* dTDP <=> dTTP. dTTP + H2O <=> dTDP + Orthophosphate (R02095, EC 3.6.1.5). Catalysed by apyrase: ENTPD1, ENTPD8, ENTPD3, 100932670.
* dTTP <=> dTMP. dTTP + H2O <=> dTMP + Diphosphate (R11323, EC 3.6.1.9, 3.6.1.-). Catalysed by ectonucleotide pyrophosphatase/phosphodiesterase family member 1/3: ENPP3, ENPP1; putative bifunctional nucleoside triphosphate pyrophosphatase / methyltransferase: ASMTL.
* Thymidine <=> dTMP. dTMP + H2O <=> Thymidine + Orthophosphate (R01569, EC 3.1.3.5, 3.1.3.89). Catalysed by 5'-nucleotidase: NT5C2, NT5C1A, 100920609, NT5C, NT5DC4, NT5C1B, NT5M; 5'-deoxynucleotidase: HDDC2; 5'-nucleotidase: NT5E.
* iGb3-Cer + UDP-N-acetyl-D-galactosamine <=> iGb4-Cer. UDP-N-acetyl-D-galactosamine + iGb3-Cer <=> UDP + iGb4-Cer (R11321, EC 2.4.1.79). Catalysed by galactosylgalactosylglucosylceramide beta-D-acetylgalactosaminyltransferase: B3GALNT1.
* iGb4-Cer + UDP-N-acetyl-D-galactosamine <=> (Gal)2 (GalNAc)2 (Glc)1 (Cer)1. UDP-N-acetyl-D-galactosamine + iGb4-Cer <=> UDP + G02977 (R11322, EC 2.4.1.88). Catalysed by globoside alpha-N-acetylgalactosaminyltransferase: GBGT1 (100918940).
* Thomsen-Friedenreich antigen <=> Sialyl T antigen. CMP-N-acetylneuraminate + Thomsen-Friedenreich antigen <=> CMP + Sialyl T antigen (R05913, EC 2.4.3.4). Catalysed by beta-galactoside alpha-2,3-sialyltransferase (sialyltransferase 4A): ST3GAL1 (100924982); beta-galactoside alpha-2,3-sialyltransferase (sialyltransferase 4B): ST3GAL2 (100932061).
* Sialyl T antigen <=> (Gal)1 (GalNAc)1 (Neu5Ac)2 (Ser/Thr)1. CMP-N-acetylneuraminate + Sialyl T antigen <=> CMP + G00027 (R05914, EC 2.4.3.3, 2.4.3.7). Catalysed by N-acetylgalactosaminide alpha-2,6-sialyltransferase (sialyltransferase 7C): ST6GALNAC3 (100919945); N-acetylgalactosaminide alpha-2,6-sialyltransferase (sialyltransferase 7D): ST6GALNAC4 (100921479); alpha-N-acetylgalactosaminide alpha-2,6-sialyltransferase (sialyltransferase 7A): ST6GALNAC1 (100913684); alpha-N-acetylgalactosaminide alpha-2,6-sialyltransferase (sialyltransferase 7B): ST6GALNAC2 (100914208).
* (GalNAc)1 (GlcNAc)1 (Ser/Thr)1 <=> (Gal)1 (GalNAc)1 (GlcNAc)1 (Ser/Thr)1. UDP-D-galactose + G00031 <=> UDP + G00032 (R07628, EC 2.4.1.-). Catalysed by beta-1,4-galactosyltransferase 5: B4GALT5.
* Biotin <=> Biotinyl-5'-AMP. ATP + Biotin <=> Diphosphate + Biotinyl-5'-AMP (R01074, EC 6.3.4.10, 6.3.4.11, 6.3.4.15, 6.3.4.9). Catalysed by biotin---protein ligase: HLCS (100914711).
* Biotinyl-5'-AMP <=> Holo-[carboxylase]. Biotinyl-5'-AMP + Apo-[carboxylase] <=> AMP + Holo-[carboxylase] (R05145, EC 6.3.4.10, 6.3.4.11, 6.3.4.15, 6.3.4.9). Catalysed by biotin---protein ligase: HLCS.
* HCO3- <=> CO2. HCO3- + H+ <=> CO2 + H2O (R10092, EC 4.2.1.1). Catalysed by carbonic anhydrase: CA9 (100916617), CA5B (100916635), CA3 (100916780), 100917223, 100918971, CA5A (100919648), CA8 (100924363), CA14 (100926840), CA7 (100929117), CA12 (100933348), CA6 (105750201); carbonic anhydrase 2: 100918259; carbonic anhydrase 4: CA4 (100932275).
* Starch <=> alpha-D-Glucose. Starch + H2O <=> D-Glucose + Starch (R01790, EC 3.2.1.3). Catalysed by maltase-glucoamylase: MGAM, 105750789.
* Starch <=> Dextrin. Starch <=> Dextrin + Maltose (R02112, EC 3.2.1.1). Catalysed by alpha-amylase: 100917086.
* Maltodextrin <=> Maltose. Maltodextrin + H2O <=> Maltose (R11262, EC 3.2.1.1). Catalysed by alpha-amylase: 100917086.
* Maltose <=> D-Glucose. Maltose + H2O <=> 2 D-Glucose (R00028, EC 3.2.1.20). Catalysed by maltase-glucoamylase: MGAM, 105750789; lysosomal alpha-glucosidase: GAA, 100933026; neutral alpha-glucosidase C: GANC.
* S-Adenosyl-L-homocysteine <=> S-Adenosyl-L-methionine. S-Adenosyl-L-methionine + Glycine <=> S-Adenosyl-L-homocysteine + Sarcosine (R00367, EC 2.1.1.20). Catalysed by glycine N-methyltransferase: 100925098.
* 6-Pyruvoyltetrahydropterin <=> 6-Lactoyl-5,6,7,8-tetrahydropterin. 6-Lactoyl-5,6,7,8-tetrahydropterin + NADP+ <=> 6-Pyruvoyltetrahydropterin + NADPH + H+ (R04285, EC 1.1.1.184, 1.1.1.21). Catalysed by aldehyde reductase: 100923275; carbonyl reductase 1: 100920969.
* 6-Lactoyl-5,6,7,8-tetrahydropterin <=> Tetrahydrobiopterin. Tetrahydrobiopterin + NADP+ <=> 6-Lactoyl-5,6,7,8-tetrahydropterin + NADPH + H+ (R01813, EC 1.1.1.153). Catalysed by sepiapterin reductase: 100928342, 100930150.
* Tetrahydrobiopterin <=> Dihydrobiopterin. Dihydrobiopterin + NADH + H+ <=> Tetrahydrobiopterin + NAD+ (R01793, EC 1.5.1.34). Catalysed by dihydropteridine reductase: QDPR (100933945).
* 7,8-Dihydrobiopterin <=> Sepiapterin. 7,8-Dihydrobiopterin + NADP+ <=> Sepiapterin + NADPH + H+ (R02975, EC 1.1.1.153, 1.1.1.184). Catalysed by sepiapterin reductase: 100928342, 100930150; carbonyl reductase 1: 100920969.
* Tetrahydrobiopterin <=> Dihydrobiopterin. Dihydrobiopterin + NADPH + H+ <=> Tetrahydrobiopterin + NADP+ (R01794, EC 1.5.1.34). Catalysed by dihydropteridine reductase: QDPR.
* Tetrahydrobiopterin <=> 4a-Hydroxytetrahydrobiopterin. L-Phenylalanine + Tetrahydrobiopterin + Oxygen <=> L-Tyrosine + 4a-Hydroxytetrahydrobiopterin (R07211, EC 1.14.16.1). Catalysed by phenylalanine-4-hydroxylase: PAH.
* 4a-Hydroxytetrahydrobiopterin <=> Dihydrobiopterin. 4a-Hydroxytetrahydrobiopterin <=> Dihydrobiopterin + H2O (R04734, EC 4.2.1.96). Catalysed by 4a-hydroxytetrahydrobiopterin dehydratase: PCBD2 (100928851), PCBD1 (100931782).
* Tetrahydrobiopterin <=> 4a-Hydroxytetrahydrobiopterin. L-Tryptophan + Tetrahydrobiopterin + Oxygen <=> 5-Hydroxy-L-tryptophan + 4a-Hydroxytetrahydrobiopterin (R07213, EC 1.14.16.4). Catalysed by tryptophan 5-monooxygenase: TPH1, TPH2.
